Fatty acid elongation in Bacillus pumilus (strain SAFR-032)
Subsystem of Path2Models BMID000000140645, a genome-scale metabolic model of Bacillus pumilus (strain SAFR-032). It holds 20 reactions and 11 genes.
The model assigns no subsystems; reactions are grouped by the KEGG pathway of their KEGG reaction, so a group may be only a fragment of its pathway. Arrows are two-way because the pipeline did not curate directions.

1. butanoyl-CoA:acetyl-CoA C-butanoyltransferase (MNXR343_i), EC 2.3.1.155, 2.3.1.16, 2.3.1.9
   CoA + 3-oxohexanoyl-CoA <-> acetyl-CoA(4-) + butanoyl-CoA  (intracellular)
   Genes: BPUM_RS11830 or BPUM_RS16720 or BPUM_RS14695

2. Hexanoyl-CoA:acetyl-CoA C-acyltransferase (MNXR344_i), EC 2.3.1.155, 2.3.1.16, 2.3.1.9
   CoA + 3-oxooctanoyl-CoA <-> acetyl-CoA(4-) + hexanoyl-CoA  (intracellular)
   Genes: BPUM_RS14695

3. Octanoyl-CoA:acetyl-CoA C-acyltransferase (MNXR345_i), EC 2.3.1.155, 2.3.1.16, 2.3.1.9
   CoA + 3-oxodecanoyl-CoA <-> acetyl-CoA(4-) + octanoyl-CoA(4-)  (intracellular)
   Genes: BPUM_RS14695

4. Decanoyl-CoA:acetyl-CoA C-acyltransferase (MNXR346_i), EC 2.3.1.155, 2.3.1.16, 2.3.1.9
   CoA + 3-oxolauroyl-CoA <-> acetyl-CoA(4-) + decanoyl-CoA  (intracellular)
   Genes: BPUM_RS14695

5. Lauroyl-CoA:acetyl-CoA C-acyltransferase (MNXR347_i), EC 2.3.1.155, 2.3.1.16, 2.3.1.9
   CoA + 3-oxotetradecanoyl-CoA <-> acetyl-CoA(4-) + lauroyl-CoA(4-)  (intracellular)
   Genes: BPUM_RS14695

6. myristoyl-CoA:acetylCoA C-myristoyltransferase (MNXR348_i), EC 2.3.1.155, 2.3.1.16, 2.3.1.9
   CoA + 3-oxopalmitoyl-CoA(4-) <-> acetyl-CoA(4-) + myristoyl-CoA(4-)  (intracellular)
   Genes: BPUM_RS14695

7. (S)-hydroxyhexanoyl-CoA:NAD+ oxidoreductase (MNXR2901_i), EC 1.1.1.211, 1.1.1.35
   H(+) + NADH(2-) + 3-oxohexanoyl-CoA <-> (S)-3-hydroxyhexanoyl-CoA + NAD(+)  (intracellular)
   Genes: BPUM_RS14700

8. (S)-Hydroxyhexanoyl-CoA hydro-lyase (MNXR1866_i), EC 4.2.1.-, 4.2.1.17, 4.2.1.74
   H2O + trans-hex-2-enoyl-CoA <-> (S)-3-hydroxyhexanoyl-CoA  (intracellular)
   Genes: BPUM_RS12500

9. (S)-hydroxyoctanoyl-CoA:NAD+ oxidoreductase (MNXR2902_i), EC 1.1.1.211, 1.1.1.35
   H(+) + NADH(2-) + 3-oxooctanoyl-CoA <-> (S)-3-hydroxyoctanoyl-CoA + NAD(+)  (intracellular)
   Genes: BPUM_RS14700

10. (S)-Hydroxyoctanoyl-CoA hydro-lyase (MNXR1867_i), EC 4.2.1.17, 4.2.1.74
   H2O + trans-oct-2-enoyl-CoA <-> (S)-3-hydroxyoctanoyl-CoA  (intracellular)
   Genes: BPUM_RS12500

11. (S)-hydroxydecanoyl-CoA:NAD+ oxidoreductase (MNXR2903_i), EC 1.1.1.211, 1.1.1.35
   H(+) + NADH(2-) + 3-oxodecanoyl-CoA <-> (S)-3-hydroxydecanoyl-CoA + NAD(+)  (intracellular)
   Genes: BPUM_RS14700

12. (S)-Hydroxydecanoyl-CoA hydro-lyase (MNXR1868_i), EC 4.2.1.17, 4.2.1.74
   H2O + trans-dec-2-enoyl-CoA <-> (S)-3-hydroxydecanoyl-CoA  (intracellular)
   Genes: BPUM_RS12500

13. (S)-3-hydroxydodecanoyl-CoA:NAD+ oxidoreductase (MNXR2904_i), EC 1.1.1.211, 1.1.1.35
   H(+) + NADH(2-) + 3-oxolauroyl-CoA <-> (S)-3-hydroxylauroyl-CoA + NAD(+)  (intracellular)
   Genes: BPUM_RS14700

14. (S)-3-Hydroxydodecanoyl-CoA hydro-lyase (MNXR1869_i), EC 4.2.1.17, 4.2.1.74
   H2O + trans-dodec-2-enoyl-CoA(4-) <-> (S)-3-hydroxylauroyl-CoA  (intracellular)
   Genes: BPUM_RS12500

15. (S)-3-Hydroxytetradecanoyl-CoA:NAD+ oxidoreductase (MNXR2905_i), EC 1.1.1.211, 1.1.1.35
   H(+) + NADH(2-) + 3-oxotetradecanoyl-CoA <-> (S)-3-hydroxytetradecanoyl-CoA + NAD(+)  (intracellular)
   Genes: BPUM_RS14700

16. (S)-3-Hydroxytetradecanoyl-CoA hydro-lyase (MNXR1870_i), EC 4.2.1.17, 4.2.1.74
   H2O + trans-tetradec-2-enoyl-CoA <-> (S)-3-hydroxytetradecanoyl-CoA  (intracellular)
   Genes: BPUM_RS12500

17. (S)-3-Hydroxyhexadecanoyl-CoA:NAD+ oxidoreductase (MNXR2906_i), EC 1.1.1.211, 1.1.1.35
   H(+) + NADH(2-) + 3-oxopalmitoyl-CoA(4-) <-> NAD(+) + (S)-3-hydroxypalmitoyl-CoA  (intracellular)
   Genes: BPUM_RS14700

18. (S)-3-Hydroxyhexadecanoyl-CoA hydro-lyase (MNXR1871_i), EC 4.2.1.17, 4.2.1.74
   H2O + (E)-hexadec-2-enoyl-CoA <-> (S)-3-hydroxypalmitoyl-CoA  (intracellular)
   Genes: BPUM_RS12500

19. Palmitoyl-CoA hydrolase (MNXR1988_i), EC 3.1.2.2, 3.1.2.22
   H2O + palmitoyl-CoA <-> H(+) + palmitate + CoA  (intracellular)
   Genes: BPUM_RS04975 or BPUM_RS12510 or MetaCyc_GH6N_1249_MONOMER

20. acyl-CoA:NADP+ 2-oxidoreductase (MNXR47439_i), EC 1.3.1.37, 1.3.1.38, 1.3.1.8, 1.3.1.93
   H(+) + trans-2,3-didehydroacyl-CoA + NADPH <-> acyl-CoA + NADP(+)  (intracellular)
   Genes: MetaCyc_GH6N_673_MONOMER or MetaCyc_GH6N_3452_MONOMER or MetaCyc_GH6N_3453_MONOMER

Genes: BPUM_RS11830, BPUM_RS16720, BPUM_RS14695, BPUM_RS14700, BPUM_RS12500, BPUM_RS04975, BPUM_RS12510, MetaCyc_GH6N_1249_MONOMER, MetaCyc_GH6N_673_MONOMER, MetaCyc_GH6N_3452_MONOMER, MetaCyc_GH6N_3453_MONOMER